stearate biosynthesis III (fungi) in an organism or community that the file does not name
Subsystem of filtered-Reactions.tbl (DriesClose/Validation-PaRMMoSaHN), a genome-scale metabolic model of an organism or community that the file does not name. It holds 28 reactions and 7 genes.

reaction | equation | compartment | EC | gene rule | PMID
rxn05322_c0: Butyryl-[acyl-carrier protein]:malonyl-CoA C-acyltransferase(decarboxylating, oxoacyl- and enoyl-reducing) | H+ + NADH + But-2-enoyl-[acyl-carrier protein] => NAD + Butyryl-ACP | cytosol | 1.3.1.9 | EABAIN_02770 or EABAIN_03965 | -
rxn05346_c0: butyryl-[acyl-carrier protein]:malonyl-[acyl-carrier-protein] C-acyltransferase (decarboxylating) | H+ + Butyryl-ACP + Malonyl-acyl-carrierprotein- => CO2 + 3-Oxohexanoyl-[acp] + ACP | cytosol | 2.3.1.180 | EABAIN_03965 or EABAIN_04180 or EABAIN_04200 | -
rxn05337_c0: (3R)-3-Hydroxyhexanoyl-[acyl-carrier-protein]:NADP+ oxidoreductase | NADP + D-3-Hydroxyhexanoyl-[acp] <=> H+ + NADPH + 3-Oxohexanoyl-[acp] | cytosol | 2.3.1.86 | EABAIN_03965 | -
rxn05349_c0: acetyl-CoA:[acyl-carrier-protein] S-acetyltransferase | Acetyl-CoA + ACP <=> CoA + Acetyl-ACP | cytosol | 2.3.1.180 | EABAIN_03965 or EABAIN_04180 | -
rxn05347_c0: Acyl-[acyl-carrier-protein]:malonyl-[acyl-carrier-protein] C-acyltransferase (decarboxylating) | H+ + Malonyl-acyl-carrierprotein- + Acetyl-ACP => CO2 + Acetoacetyl-ACP + ACP | cytosol | 2.3.1.180 | EABAIN_03965 or EABAIN_04180 or EABAIN_04200 | -
rxn05339_c0: (3R)-3-Hydroxybutanoyl-[acyl-carrier protein]:NADP+ oxidoreductase | NADP + (R)-3-Hydroxybutanoyl-[acyl-carrier protein] <=> H+ + NADPH + Acetoacetyl-ACP | cytosol | 2.3.1.86 | EABAIN_03965 | -
rxn05465_c0: Malonyl-CoA:[acyl-carrier-protein] S-malonyltransferase | Malonyl-CoA + ACP => CoA + Malonyl-acyl-carrierprotein- | cytosol | 2.3.1.39 | EABAIN_03965 or EABAIN_04190 | -
rxn05343_c0: Octanoyl-[acyl-carrier protein]:malonyl-[acyl-carrier-protein] C-acyltransferase (decarboxylating) | H+ + Octanoyl-ACP + Malonyl-acyl-carrierprotein- => CO2 + 3-oxodecanoyl-acp + ACP | cytosol | 2.3.1.180 | EABAIN_03965 or EABAIN_04180 or EABAIN_04200 | -
rxn05338_c0: (3R)-3-Hydroxydecanoyl-[acyl-carrier-protein]:NADP+ oxidoreductase | H+ + NADPH + 3-oxodecanoyl-acp => NADP + (R)-3-Hydroxydecanoyl-[acyl-carrier protein] | cytosol | 2.3.1.86 | EABAIN_03965 | -
rxn05333_c0: (3R)-3-Hydroxybutanoyl-[acyl-carrier-protein] hydro-lyase | (R)-3-Hydroxydecanoyl-[acyl-carrier protein] <=> H2O + (2E)-Decenoyl-[acp] | cytosol | 4.2.1.59, 4.2.1.58, 4.2.1.60, 4.2.1.61 | EABAIN_02765 or EABAIN_03965 or EABAIN_04210 | -
rxn05327_c0: Decanoyl-[acyl-carrier protein]:malonyl-CoA C-acyltransferase(decarboxylating, oxoacyl- and enoyl-reducing) | H+ + NADH + (2E)-Decenoyl-[acp] => NAD + Decanoyl-ACP | cytosol | 1.3.1.9 | EABAIN_02770 or EABAIN_03965 | -
rxn05348_c0: Decanoyl-[acyl-carrier protein]:malonyl-[acyl-carrier-protein] C-acyltransferase (decarboxylating) | H+ + Decanoyl-ACP + Malonyl-acyl-carrierprotein- => CO2 + 3-oxododecanoyl-acp + ACP | cytosol | 2.3.1.180 | EABAIN_03965 or EABAIN_04180 or EABAIN_04200 | -
rxn05340_c0: (3R)-3-Hydroxydodecanoyl-[acyl-carrier-protein]:NADP+ oxidoreductase | NADP + D-3-Hydroxydodecanoyl-[acp] <=> H+ + NADPH + 3-oxododecanoyl-acp | cytosol | 2.3.1.86 | EABAIN_03965 | -
rxn05344_c0: Tetradecanoyl-[acyl-carrier protein]:malonyl-[acyl-carrier-protein] C-acyltransferase (decarboxylating) | H+ + Myristoyl-ACP + Malonyl-acyl-carrierprotein- => CO2 + 3-oxohexadecanoyl-acp + ACP | cytosol | 2.3.1.180 | EABAIN_03965 or EABAIN_04180 or EABAIN_04200 | -
rxn05336_c0: (3R)-3-Hydroxypalmitoyl-[acyl-carrier-protein]:NADP+ oxidoreductase | NADP + R-3-hydroxypalmitoyl-acyl-carrierprotein- <=> H+ + NADPH + 3-oxohexadecanoyl-acp | cytosol | 2.3.1.86 | EABAIN_03965 | -
rxn05345_c0: dodecanoyl-[acyl-carrier-protein]:malonyl-[acyl-carrier-protein] C-acyltransferase (decarboxylating) | H+ + Dodecanoyl-ACP + Malonyl-acyl-carrierprotein- => CO2 + 3-oxotetradecanoyl-acp + ACP | cytosol | 2.3.1.180 | EABAIN_03965 or EABAIN_04180 or EABAIN_04200 | -
rxn05342_c0: (3R)-3-Hydroxytetradecanoyl-[acyl-carrier-protein]:NADP+ oxidoreductase | NADP + HMA <=> H+ + NADPH + 3-oxotetradecanoyl-acp | cytosol | 2.3.1.86 | EABAIN_03965 | -
rxn05350_c0: hexanoyl-[acyl-carrier protein]:malonyl-[acyl-carrier-protein] C-acyltransferase (decarboxylating) | H+ + Hexanoyl-ACP + Malonyl-acyl-carrierprotein- => CO2 + 3-oxooctanoyl-acp + ACP | cytosol | 2.3.1.180 | EABAIN_03965 or EABAIN_04180 or EABAIN_04200 | -
rxn05341_c0: (3R)-3-Hydroxyoctanoyl-[acyl-carrier-protein]:NADP+ oxidoreductase | NADP + (R)-3-Hydroxyoctanoyl-[acyl-carrier protein] <=> H+ + NADPH + 3-oxooctanoyl-acp | cytosol | 2.3.1.86 | EABAIN_03965 | -
rxn05324_c0: Dodecanoyl-[acyl-carrier protein]:malonyl-CoA C-acyltransferase(decarboxylating, oxoacyl- and enoyl-reducing) | H+ + NADH + (2E)-Dodecenoyl-[acp] => NAD + Dodecanoyl-ACP | cytosol | 1.3.1.9 | EABAIN_02770 or EABAIN_03965 | -
rxn05330_c0: (3R)-3-Hydroxybutanoyl-[acyl-carrier-protein] hydro-lyase | D-3-Hydroxyhexanoyl-[acp] <=> H2O + (2E)-Hexenoyl-[acp] | cytosol | 4.2.1.59, 4.2.1.58, 4.2.1.60, 4.2.1.61 | EABAIN_02765 or EABAIN_03965 or EABAIN_04210 | -
rxn05326_c0: Hexanoyl-[acyl-carrier protein]:malonyl-CoA C-acyltransferase(decarboxylating, oxoacyl- and enoyl-reducing) | H+ + NADH + (2E)-Hexenoyl-[acp] => NAD + Hexanoyl-ACP | cytosol | 1.3.1.9 | EABAIN_02770 or EABAIN_03965 | -
rxn05332_c0: (3R)-3-Hydroxypalmitoyl-[acyl-carrier-protein] hydro-lyase | R-3-hydroxypalmitoyl-acyl-carrierprotein- <=> H2O + (2E)-Hexadecenoyl-[acp] | cytosol | 4.2.1.59, 4.2.1.58, 4.2.1.60, 4.2.1.61 | EABAIN_02765 or EABAIN_03965 or EABAIN_04210 | -
rxn05328_c0: Hexadecanoyl-[acyl-carrier protein]:malonyl-CoA C-acyltransferase(decarboxylating, oxoacyl- and enoyl-reducing) | H+ + NADH + (2E)-Hexadecenoyl-[acp] => NAD + hexadecanoyl-acp | cytosol | 1.3.1.9 | EABAIN_02770 or EABAIN_03965 | -
rxn05334_c0: (3R)-3-Hydroxybutanoyl-[acyl-carrier-protein] hydro-lyase | (R)-3-Hydroxyoctanoyl-[acyl-carrier protein] => H2O + (2E)-Octenoyl-[acp] | cytosol | 4.2.1.59, 4.2.1.58, 4.2.1.60, 4.2.1.61 | EABAIN_02765 or EABAIN_03965 or EABAIN_04210 | -
rxn05325_c0: Octanoyl-[acyl-carrier protein]:malonyl-CoA C-acyltransferase(decarboxylating, oxoacyl- and enoyl-reducing) | H+ + NADH + (2E)-Octenoyl-[acp] => NAD + Octanoyl-ACP | cytosol | 1.3.1.9 | EABAIN_02770 or EABAIN_03965 | -
rxn05335_c0: (3R)-3-Hydroxypalmitoyl-[acyl-carrier-protein] hydro-lyase | HMA <=> H2O + (2E)-Tetradecenoyl-[acp] | cytosol | 4.2.1.59, 4.2.1.58, 4.2.1.60, 4.2.1.61 | EABAIN_02765 or EABAIN_03965 or EABAIN_04210 | -
rxn05323_c0: Tetradecanoyl-[acyl-carrier protein]:malonyl-CoA C-acyltransferase(decarboxylating, oxoacyl- and enoyl-reducing) | H+ + NADH + (2E)-Tetradecenoyl-[acp] => NAD + Myristoyl-ACP | cytosol | 1.3.1.9 | EABAIN_02770 or EABAIN_03965 | -

Genes: EABAIN_02770, EABAIN_03965, EABAIN_02765, EABAIN_04210, EABAIN_04180, EABAIN_04200, EABAIN_04190